One subsystem of Result_A_niger_iMA871 (ankueken/SCC), a genome-scale metabolic model of an organism or community that the file does not name: 4 reactions and 1 gene.

1. Resorcinol hydroxylase
   Resocinol + NADPH + Oxygen => benzene-1,2,4-triol + H2O + NADP(+)

2. Resorcinol hydroxylase
   benzene-1,2,4-triol + H2O + NADP(+) => Resocinol + NADPH + Oxygen

3. hydroxyquinol 1,2-dioxygenase
   benzene-1,2,4-triol + Oxygen => 2-maleyl acetate
   Genes: g46358

4. hydroxyquinol 1,2-dioxygenase
   2-maleyl acetate => benzene-1,2,4-triol + Oxygen
   Genes: g46358

Subsystem: Resorcinol degradation